afrormosin conjugates interconversion in an organism or community that the file does not name
Subsystem of ViNE_precursor (diCenzo-GC/ViNE_Reconstruction), a genome-scale metabolic model of an organism or community that the file does not name. It holds 10 reactions.

reaction | equation | compartment | EC | gene rule | PMID
NoduleI_RXN-9437_C: RXN-9437 | NoduleI_UDP-GLUCOSE + NoduleI_CPD-7026 → NoduleI_PROTON + NoduleI_UDP + NoduleI_CPD-10077 | C | - | - | -
NoduleI_RXN-9439_C: RXN-9439 | NoduleI_WATER + NoduleI_CPD-10077 → NoduleI_GLC + NoduleI_CPD-7026 | C | - | - | -
NoduleIId_RXN-9437_C: RXN-9437 | NoduleIId_UDP-GLUCOSE + NoduleIId_CPD-7026 → NoduleIId_PROTON + NoduleIId_UDP + NoduleIId_CPD-10077 | C | - | - | -
NoduleIId_RXN-9439_C: RXN-9439 | NoduleIId_WATER + NoduleIId_CPD-10077 → NoduleIId_GLC + NoduleIId_CPD-7026 | C | - | - | -
NoduleIIp_RXN-9437_C: RXN-9437 | NoduleIIp_UDP-GLUCOSE + NoduleIIp_CPD-7026 → NoduleIIp_PROTON + NoduleIIp_UDP + NoduleIIp_CPD-10077 | C | - | - | -
NoduleIIp_RXN-9439_C: RXN-9439 | NoduleIIp_WATER + NoduleIIp_CPD-10077 → NoduleIIp_GLC + NoduleIIp_CPD-7026 | C | - | - | -
NoduleIZ_RXN-9437_C: RXN-9437 | NoduleIZ_UDP-GLUCOSE + NoduleIZ_CPD-7026 → NoduleIZ_PROTON + NoduleIZ_UDP + NoduleIZ_CPD-10077 | C | - | - | -
NoduleIZ_RXN-9439_C: RXN-9439 | NoduleIZ_WATER + NoduleIZ_CPD-10077 → NoduleIZ_GLC + NoduleIZ_CPD-7026 | C | - | - | -
NoduleIII_RXN-9437_C: RXN-9437 | NoduleIII_UDP-GLUCOSE + NoduleIII_CPD-7026 → NoduleIII_PROTON + NoduleIII_UDP + NoduleIII_CPD-10077 | C | - | - | -
NoduleIII_RXN-9439_C: RXN-9439 | NoduleIII_WATER + NoduleIII_CPD-10077 → NoduleIII_GLC + NoduleIII_CPD-7026 | C | - | - | -